adenosine nucleotides degradation II in an organism or community that the file does not name
Subsystem of GCA_002222615.2 (dienerlab/2026_strain_course), a genome-scale metabolic model of an organism or community that the file does not name. It holds 28 reactions and 3 genes.

reaction | equation | compartment | EC | gene rule | PMID
rxn00132_c0: Adenosine 5'-monophosphate phosphohydrolase | H2O + AMP → Phosphate + Adenosine | cytosol | 3.1.3.5 | CP022412_2_1333 | -
rxn01137_c0: Adenosine aminohydrolase | H+ + H2O + Adenosine → NH3 + Inosine | cytosol | 3.5.4.4 | CP022412_2_1617 | -
rxn01358_c0: inosine:phosphate alpha-D-ribosyltransferase | Phosphate + Inosine ⇌ Ribose 1-phosphate + HYXN | cytosol | 2.4.2.1 | CP022412_2_1617 or CP022412_2_3407 | -
rxn01985_c0: Deoxyinosine:orthophosphate ribosyltransferase | Phosphate + Deoxyinosine ⇌ HYXN + deoxyribose-1-phosphate | cytosol | 2.4.2.1 | CP022412_2_1617 or CP022412_2_3407 | -
rxn01446_c0: Deoxyguanosine:orthophosphate ribosyltransferase | Phosphate + Deoxyguanosine ⇌ Guanine + deoxyribose-1-phosphate | cytosol | 2.4.2.1 | CP022412_2_1617 or CP022412_2_3407 | -
rxn01548_c0: guanosine:phosphate alpha-D-ribosyltransferase | Phosphate + Guanosine ⇌ Ribose 1-phosphate + Guanine | cytosol | 2.4.2.1 | CP022412_2_1617 or CP022412_2_3407 | -
rxn01138_c0: Adenosine:phosphate alpha-D-ribosyltransferase | Phosphate + Adenosine ⇌ Adenine + Ribose 1-phosphate | cytosol | 2.4.2.1 | CP022412_2_1617 or CP022412_2_3407 | -
rxn01859_c0: Deoxyadenosine:orthophosphate ribosyltransferase | Phosphate + Deoxyadenosine ⇌ Adenine + deoxyribose-1-phosphate | cytosol | 2.4.2.1 | CP022412_2_1617 or CP022412_2_3407 | -
rxn01799_c0: deoxyuridine:orthophosphate 2-deoxy-D-ribosyltransferase | Phosphate + Deoxyuridine ⇌ Uracil + deoxyribose-1-phosphate | cytosol | 2.4.2.1 | CP022412_2_1617 or CP022412_2_3407 | -
rxn01684_c0: purine-nucleoside:phosphate ribosyltransferase | Phosphate + Nebularine ⇌ Ribose 1-phosphate + Purine | cytosol | 2.4.2.1 | CP022412_2_1617 or CP022412_2_3407 | -
rxn00363_c0: Cytidine-5'-monophosphate phosphohydrolase | H2O + CMP → Phosphate + Cytidine | cytosol | 3.1.3.5 | CP022412_2_1333 | -
rxn00708_c0: Uridine 5'-monophosphate phosphohydrolase | H2O + UMP → Phosphate + Uridine | cytosol | 3.1.3.5 | CP022412_2_1333 | -
rxn00831_c0: Inosine 5'-monophosphate phosphohydrolase | H2O + IMP → Phosphate + Inosine | cytosol | 3.1.3.5 | CP022412_2_1333 | -
rxn00913_c0: Guanosine 5'-monophosphate phosphohydrolase | H2O + GMP → Phosphate + Guanosine | cytosol | 3.1.3.5 | CP022412_2_1333 | -
rxn01145_c0: Thymidylate 5'-phosphohydrolase | H2O + dTMP → Phosphate + Thymidine | cytosol | 3.1.3.5 | CP022412_2_1333 | -
rxn01218_c0: 2'-Deoxycytidine 5'-monophosphate phosphohydrolase | H2O + dCMP → Phosphate + Deoxycytidine | cytosol | 3.1.3.5 | CP022412_2_1333 | -
rxn01445_c0: 2'-Deoxyguanosine 5'-monophosphate phosphohydrolase | H2O + dGMP → Phosphate + Deoxyguanosine | cytosol | 3.1.3.5 | CP022412_2_1333 | -
rxn01507_c0: 2'-Deoxyadenosine 5'-monophosphate phosphohydrolase | H2O + dAMP → Phosphate + Deoxyadenosine | cytosol | 3.1.3.5 | CP022412_2_1333 | -
rxn01858_c0: Deoxyadenosine aminohydrolase | H+ + H2O + Deoxyadenosine → NH3 + Deoxyinosine | cytosol | 3.5.4.4 | CP022412_2_1617 | -
rxn01521_c0: 2'-Deoxyuridine 5'-monophosphate phosphohydrolase | H2O + dUMP → Phosphate + Deoxyuridine | cytosol | 3.1.3.5 | CP022412_2_1333 | -
rxn01670_c0: Nicotinamide ribonucleotide phosphohydrolase | H2O + Nicotinamide ribonucleotide → Phosphate + N-Ribosylnicotinamide | cytosol | 3.1.3.5 | CP022412_2_1333 | -
rxn01646_c0: N-Ribosylnicotinamide:orthophosphate ribosyltransferase | Phosphate + N-Ribosylnicotinamide → H+ + Ribose 1-phosphate + Nicotinamide | cytosol | 2.4.2.1 | CP022412_2_1617 or CP022412_2_3407 | -
rxn01961_c0: Xanthosine 5'-phosphate phosphohydrolase | H2O + XMP → Phosphate + Xanthosine | cytosol | 3.1.3.5 | CP022412_2_1333 | -
rxn01649_c0: Xanthosine:orthophosphate ribosyltransferase | Phosphate + Xanthosine → Ribose 1-phosphate + XAN | cytosol | 2.4.2.1 | CP022412_2_1617 or CP022412_2_3407 | -
rxn02400_c0: Nicotinate D-ribonucleotide phosphohydrolase | H2O + Nicotinate ribonucleotide → Phosphate + Nicotinate D-ribonucleoside | cytosol | 3.1.3.5 | CP022412_2_1333 | -
rxn01647_c0: Nicotinate D-ribonucleoside:orthophosphate ribosyltransferase | Phosphate + Nicotinate D-ribonucleoside → H+ + Ribose 1-phosphate + Niacin | cytosol | 2.4.2.1 | CP022412_2_1617 or CP022412_2_3407 | -
rxn05050_c0: 5'-ribonucleotide phosphohydrolase | H2O + 5'-Ribonucleotide → H+ + Phosphate + Ribonucleoside | cytosol | 3.1.3.5 | CP022412_2_1333 | -
rxn09010_c0: 5'-nucleotidase (dIMP) | H2O + dIMP → Phosphate + Deoxyinosine | cytosol | 3.1.3.5 | CP022412_2_1333 | -